A KEGG organism pathway
Organism: Arthrobacter sp. QXT-31 (Prokaryotes > Bacteria > Actinomycetota > Arthrobacter)
The steps and any description are KEGG's general ones. This genome's genes are matched to them by orthology.

[Reactions]
D-Glucose 1-phosphate => dTDP-glucose. dTTP + D-Glucose 1-phosphate <=> Diphosphate + dTDP-glucose (R02328, EC 2.7.7.24). Catalysed by glucose-1-phosphate thymidylyltransferase: BWQ92_15205.
dTDP-glucose => dTDP-4-oxo-6-deoxy-D-glucose. dTDP-glucose <=> dTDP-4-oxo-6-deoxy-D-glucose + H2O (R06513, EC 4.2.1.46). Catalysed by dTDP-glucose 4,6-dehydratase: BWQ92_15210.

The pathway described above: Acarbose and validamycin biosynthesis - Arthrobacter sp. QXT-31
KEGG pathway arq00525
Class: Metabolism > Biosynthesis of other secondary metabolites
